AGORA2 Enterococcus faecalis T11: Fatty acid oxidation
Organism: Enterococcus faecalis T11
5 reactions and 10 genes.

reaction | equation | compartment | EC | gene rule | PMID
ACAH: O-Acylcarnitine acylhydrolase | H2O + O-Acylcarnitine <-> R total + L-Carnitine + H+ | cytosol | - | EFMG_RS13125 or WP_002379076.1 | -
ACCOAC: Acetyl Coenzyme A Carboxylase | Acetyl-CoA + ATP + Bicarbonate -> ADP + H+ + Malonyl-CoA + phosphate | cytosol | 6.4.1.2 | EFMG_RS09220 | -
MCOATA: Malonyl Coenzyme A-Acp Transacylase | acyl carrier protein + Malonyl-CoA <-> CoA + Malonyl-[acyl-carrier protein] | cytosol | 2.3.1.85 | EFMG_RS16230 or WP_002356280.1 | -
ACOATA: Acetyl Coenzyme A Acp Transacylase | acyl carrier protein + Acetyl-CoA <-> Acetyl-ACP + CoA | cytosol | 2.3.1.38 | (EFMG_RS05515 or EFMG_RS16220) and EFMG_RS16245 | -
PCOAAT: Palmitoyl-CoA:retinol O-acyltransferase | O2 + Palmitoyl-CoA (n-C16:0CoA) + All-trans-Retinol -> Retinyl Palmitate + CoA + H2O | cytosol | - | WP_002355836.1 or EFMG_RS07660 | -